Phenylalanine, tyrosine and tryptophan biosynthesis in an organism or community that the file does not name
Subsystem of GEM_ADVE_OB3b (junwony/OB3b_GEM), a genome-scale metabolic model of an organism or community that the file does not name. It holds 21 reactions and 17 genes.
The model file names no subsystems; reactions are grouped by the subsystem or pathway that their identifiers have in BiGG, VMH, KEGG or MetaCyc, so a group may be only a fragment of its pathway.

reaction | equation | compartment | EC | gene rule | PMID
Shikimate:NADP+ 3-oxidoreductase | NADP + Shikimate <-> NADPH + H+ + 3-Dehydroshikimate | cytosol | 1.1.1.282, 1.1.1.25 | ADVE02_v2_13803 | -
L-arogenate:2-oxoglutarate aminotransferase | Oxaloacetate + Pretyrosine <-> L-Aspartate + Prephenate | cytosol | 2.6.1.57, 2.6.1.78 | ADVE02_v2_13277 | -
Prephenate:NAD+ oxidoreductase(decarboxylating) | NAD + Prephenate -> NADH + CO2 + p-hydroxyphenylpyruvate | cytosol | 1.3.1.12 | ADVE02_v2_13278 | -
Prephenate:NADP+ oxidoreductase(decarboxylating) | NADP + Prephenate -> NADPH + CO2 + p-hydroxyphenylpyruvate | cytosol | 1.3.1.13 | ADVE02_v2_13278 | -
prephenate hydro-lyase (decarboxylating; phenylpyruvate-forming) | H+ + Prephenate -> H2O + CO2 + Phenylpyruvate | cytosol | 4.2.1.51, 4.2.1.91 | ADVE02_v2_14209 | -
Phosphoenolpyruvate:D-erythrose-4-phosphate C-(1-carboxyvinyl)transferase (phosphate hydrolysing, 2-carboxy-2-oxoethyl-forming) | H2O + Phosphoenolpyruvate + D-Erythrose4-phosphate -> Phosphate + DAHP | cytosol | 2.5.1.54, 4.1.2.15 | ADVE02_v2_10451 and ADVE02_v2_13227 | -
2-Dehydro-3-deoxy-D-arabino-heptonate 7-phosphate phosphate-lyase (cyclyzing) | DAHP -> Phosphate + 5-Dehydroquinate | cytosol | 4.2.3.4 | ADVE02_v2_13732 | -
3-Dehydroquinate hydro-lyase | 5-Dehydroquinate -> H2O + 3-Dehydroshikimate | cytosol | 4.2.1.10 | ADVE02_v2_14115 | -
Shikimate kinase | Shikimate + ATP -> 3-phosphoshikimate + ADP + H+ | cytosol | 2.7.1.71 | ADVE02_v2_13732 | -
Phosphoenolpyruvate:3-phosphoshikimate 5-O-(1-carboxyvinyl)-transferase | Phosphoenolpyruvate + 3-phosphoshikimate <-> Phosphate + 5-O--1-Carboxyvinyl-3-phosphoshikimate | cytosol | 2.5.1.19 | ADVE02_v2_13048 | -
5-O-(1-Carboxyvinyl)-3-phosphoshikimate phosphate-lyase (chorismate-forming) | 5-O--1-Carboxyvinyl-3-phosphoshikimate -> Phosphate + Chorismate | cytosol | 4.2.3.5 | ADVE02_v2_11028 | -
Chorismate pyruvate-lyase (amino-accepting) | L-Glutamine + Chorismate -> Pyruvate + L-Glutamate + H+ + Anthranilate | cytosol | 4.1.3.27 | ADVE02_v2_10877 and ADVE02_v2_10860 | -
N-(5-Phospho-D-ribosyl)anthranilate:pyrophosphate phosphoribosyl-transferase | Anthranilate + PRPP -> PPi + H+ + N-5-phosphoribosyl-anthranilate | cytosol | 2.4.2.18 | ADVE02_v2_10878 | -
N-(5-Phospho-beta-D-ribosyl)anthranilate ketol-isomerase | N-5-phosphoribosyl-anthranilate <-> 1-(2-carboxyphenylamino)-1-deoxyribulose 5-phosphate | cytosol | 5.3.1.24 | ADVE02_v2_11519 | -
1-(2-Carboxyphenylamino)-1-deoxy-D-ribulose-5-phosphate carboxy-lyase(cyclizing) | H+ + 1-(2-carboxyphenylamino)-1-deoxyribulose 5-phosphate -> H2O + CO2 + Indoleglycerol phosphate | cytosol | 4.1.1.48 | ADVE02_v2_10879 | -
(1S,2R)-1-C-(indol-3-yl)glycerol 3-phosphate D-glyceraldehyde-3-phosphate-lyase | Indoleglycerol phosphate <-> Glyceraldehyde3-phosphate + indol | cytosol | 4.2.1.20, 4.1.2.8 | ADVE02_v2_11517 and ADVE02_v2_11890 | -
L-serine hydro-lyase (adding indole; L-tryptophan-forming) | L-Serine + indol -> H2O + L-Tryptophan | cytosol | 4.2.1.20, 4.2.1.122 | ADVE02_v2_11517 and ADVE02_v2_11890 | -
chorismate pyruvate-lyase (amino-accepting; anthranilate-forming) | NH3 + Chorismate -> H2O + Pyruvate + H+ + Anthranilate | cytosol | 4.1.3.27 | ADVE02_v2_10877 and ADVE02_v2_10860 | -
Chorismate pyruvatemutase | Chorismate -> Prephenate | cytosol | 5.4.99.5 | - | -
L-Arogenate hydro-lyase (decarboxylating) | Pretyrosine + H+ -> L-Phenylalanine + CO2 + H2O | cytosol | 4.2.1.51, 4.2.1.91 | ADVE02_v2_14209 | -
L-arogenate:NAD+ oxidoreductase | Pretyrosine + NAD -> L-Tyrosine + CO2 + NADH | cytosol | 1.3.1.43, 1.3.1.79 | ADVE02_v2_13278 | -

Genes: ADVE02_v2_11517, ADVE02_v2_11890, ADVE02_v2_13278, ADVE02_v2_13732, ADVE02_v2_10877, ADVE02_v2_10860, ADVE02_v2_13803, ADVE02_v2_14209, ADVE02_v2_11028, ADVE02_v2_13277, ADVE02_v2_11519, ADVE02_v2_10878, ADVE02_v2_13048, ADVE02_v2_14115, ADVE02_v2_10451, ADVE02_v2_13227, ADVE02_v2_10879